EMBL GEMs Salmonella enterica subsp enterica serovar Typhi str CT18: Aromatic Acid Breakdown
Organism: Salmonella enterica subsp enterica serovar Typhi str CT18
3 reactions and 13 genes.
The model file names no subsystems; reactions are grouped by the subsystem or pathway that their identifiers have in BiGG, VMH, KEGG or MetaCyc, so a group may be only a fragment of its pathway.

1. HPA permease (3HOXPACt2pp)
   H+ [periplasm] + 3 Hydroxyphenylacetic acid [periplasm] → H+ [cytosol] + 3 Hydroxyphenylacetic acid [cytosol]
   Genes: NP_455603.1 or NP_456704.1

2. HPA monooxygenase (3HPAOX), EC 1.14.14.9
   H+ + NADH + O2 + 3 Hydroxyphenylacetic acid → H2O + NAD+ + 3-4-Dihydroxyphenylacetate  (cytosol)
   Genes: (NP_455595.1 and NP_455596.1) or (NP_456705.1 and NP_456706.1)

3. Phenylacetic acid transport via outer membrane porin (PACt1)
   Phenylacetic acid [extracellular space] ⇌ Phenylacetic acid [periplasm]
   Genes: NP_454932.1 or NP_454988.1 or NP_455485.1 or NP_456059.1 or NP_456068.3 or NP_456244.1 or NP_456812.1